L-ornithine degradation II (Stickland reaction) in an organism or community that the file does not name
Subsystem of C_beijerinckii_791 (DriesClose/Validation-PaRMMoSaHN), a genome-scale metabolic model of an organism or community that the file does not name. It holds 3 reactions and 3 genes.

1. L-Arginine iminohydrolase (rxn00395_c0), EC 3.5.3.6
   H2O + L-Arginine -> NH3 + Citrulline  (cytosol)

2. ornithine racemase (rxn00472_c0), EC 5.1.1.10, 5.1.1.12
   Ornithine <-> D-Ornithine  (cytosol)
   Genes: HFBJIN_20910

3. Carbamoyl-phosphate:L-ornithine carbamoyltransferase (rxn01019_c0), EC 2.1.3.3
   Carbamoylphosphate + Ornithine -> Phosphate + H+ + Citrulline  (cytosol)
   Genes: HFBJIN_12750 or HFBJIN_22990

Genes: HFBJIN_20910, HFBJIN_12750, HFBJIN_22990